One subsystem of AGORA2 Streptococcus thermophilus LMD 9, a genome-scale metabolic model of Streptococcus thermophilus LMD 9, version 2.01: 4 reactions and 8 genes.

1. Oxaloacetate Decarboxylase, EC 1.1.1.38, 1.1.1.40, 4.1.1.-, 4.1.1.3
   H+ + Oxaloacetate => CO2 + Pyruvate  (cytosol)
   Genes: STER_RS02950 or mvaD [WP_002947985.1]

2. ATP:(R)-Glycerate 3-Phosphotransferase Ec:2.7.1.31
   ATP + D-glycerate => 3-Phospho-D-glycerate + ADP + H+  (cytosol)
   Genes: (WP_011680937.1 or STER_RS03355) or (STER_RS06225 or WP_041827733.1 or STER_RS06230)

3. Isocitrate:NADP+ Oxidoreductase (Decarboxylating) Ec:1.1.1.42
   Isocitrate + NADP+ <=> oxalatosuccinate(3-) + H+ + NADPH  (cytosol)
   Genes: STER_RS06140

4. Oxalosuccinate:NADP+ Oxidoreductase (Decarboxylating) Ec:1.1.1.42
   oxalatosuccinate(3-) + H+ => 2-Oxoglutarate + CO2  (cytosol)
   Genes: STER_RS06140

Subsystem: Unassigned